Purine synthesis in Curtobacterium flaccumfaciens UCD AKU
Subsystem of AGORA2 Curtobacterium flaccumfaciens UCD AKU, a genome-scale metabolic model of Curtobacterium flaccumfaciens UCD AKU, version 2.01. It holds 11 reactions and 12 genes.

1. adenylsuccinate lyase (ADSL1r), EC 4.3.2.2
   N6-(1,2-Dicarboxyethyl)-AMP <-> AMP + Fumarate  (cytosol)
   Genes: 1292022.3.peg.2572

2. adenylosuccinate lyase (ADSL2r), EC 4.3.2.2
   (S)-2-[5-Amino-1-(5-phospho-D-ribosyl)imidazole-4-carboxamido]succinate <-> 5-Amino-1-(5-Phospho-D-ribosyl)imidazole-4-carboxamide + Fumarate  (cytosol)
   Genes: 1292022.3.peg.2572

3. Phosphoribosylaminoimidazolecarboxamide Formyltransferase (AICART), EC 2.1.2.3
   10-Formyltetrahydrofolate + 5-Amino-1-(5-Phospho-D-ribosyl)imidazole-4-carboxamide <-> 5-Formamido-1-(5-phospho-D-ribosyl)imidazole-4-carboxamide + 5,6,7,8-Tetrahydrofolate  (cytosol)
   Genes: 1292022.3.1156_12.peg

4. IMP Cyclohydrolase (IMPC), EC 2.1.2.3, 3.5.4.10
   H2O + IMP <-> 5-Formamido-1-(5-phospho-D-ribosyl)imidazole-4-carboxamide  (cytosol)
   Genes: 1292022.3.1156_12.peg

5. Glutamine Phosphoribosyldiphosphate Amidotransferase (GLUPRT), EC 2.4.2.14
   L-glutamine + H2O + 5-Phospho-alpha-D-ribose 1-diphosphate -> L-glutamate + Diphosphate + 5-Phospho-beta-D-ribosylamine  (cytosol)
   Genes: 1292022.3.2337.peg

6. phosphoribosylglycinamide synthetase (PRAGS), EC 6.3.4.13
   ATP + Glycine + 5-Phospho-beta-D-ribosylamine -> ADP + N1-(5-Phospho-D-ribosyl)glycinamide + H+ + phosphate  (cytosol)
   Genes: 1292022.3.2341.peg

7. phosphoribosylglycinamide formyltransferase, irreversible (GARFTi), EC 2.1.2.2
   10-Formyltetrahydrofolate + N1-(5-Phospho-D-ribosyl)glycinamide -> N2-Formyl-N1-(5-phospho-D-ribosyl)glycinamide + H+ + 5,6,7,8-Tetrahydrofolate  (cytosol)
   Genes: 1292022.3.1157_3.peg

8. Phosphoribosylformylglycinamidine Synthase (PRFGS), EC 6.3.5.3
   ATP + N2-Formyl-N1-(5-phospho-D-ribosyl)glycinamide + L-glutamine + H2O -> ADP + 2-(Formamido)-N1-(5-phospho-D-ribosyl)acetamidine + L-glutamate + H+ + phosphate  (cytosol)
   Genes: 1292022.3.2358_7.peg or 1292022.3.2359_6.peg or 1292022.3.2360_5.peg

9. phosphoribosylaminoimidazole synthase (PRAIS), EC 6.3.3.1
   ATP + 2-(Formamido)-N1-(5-phospho-D-ribosyl)acetamidine -> ADP + 5-amino-1-(5-phospho-D-ribosyl)imidazole + 2 H+ + phosphate  (cytosol)
   Genes: 1292022.3.2336_8.peg

10. Phosphoribosylaminoimidazole carboxylase (AIRC4), EC 4.1.1.21
   5-amino-1-(5-phospho-D-ribosyl)imidazole + ATP + Bicarbonate -> 5-amino-1-(5-phospho-D-ribosyl)imidazole-4-carboxylate + ADP + H+ + phosphate  (cytosol)
   Genes: 1292022.3.1778_9.peg or 1292022.3.1781_22.peg

11. phosphoribosylaminoimidazolesuccinocarboxamide synthase (PRASCSi), EC 6.3.2.6
   5-amino-1-(5-phospho-D-ribosyl)imidazole-4-carboxylate + L-aspartate + ATP -> (S)-2-[5-Amino-1-(5-phospho-D-ribosyl)imidazole-4-carboxamido]succinate + ADP + H+ + phosphate  (cytosol)
   Genes: 1292022.3.2342_10.peg

Genes: 1292022.3.peg.2572, 1292022.3.1156_12.peg, 1292022.3.1778_9.peg, 1292022.3.1781_22.peg, 1292022.3.1157_3.peg, 1292022.3.2337.peg, 1292022.3.2341.peg, 1292022.3.2336_8.peg, 1292022.3.2342_10.peg, 1292022.3.2358_7.peg, 1292022.3.2359_6.peg, 1292022.3.2360_5.peg